Published model iYL1228: Methionine Metabolism
Organism: Klebsiella pneumoniae subsp. pneumoniae MGH 78578
15 reactions and 19 genes.
The model file names no subsystems; reactions are grouped by the subsystem or pathway that their identifiers have in BiGG, VMH, KEGG or MetaCyc, so a group may be only a fragment of its pathway.

reaction | equation | compartment | EC | gene rule | PMID
methionine transaminase | 4-Methylthio-2-oxobutanoate + L-Glutamate → 2-Oxoglutarate + H+ + L-Methionine | cytoplasm | 2.6.1.5, 2.6.1.57 | KPN_01365 or KPN_04441 | -
methionine adenosyltransferase | ATP + H2O + L-Methionine → S-Adenosyl-L-methionine + Phosphate + Diphosphate | cytoplasm | 2.5.1.6 | KPN_03375 | -
homocysteine S-methyltransferase | S-Adenosyl-L-methionine + L-Homocysteine → S-Adenosyl-L-homocysteine + H+ + L-Methionine | cytoplasm | 2.1.1, 2.1.1.10 | KPN_00310 | -
S-adenosylhomocysteine nucleosidase | S-Adenosyl-L-homocysteine + H2O → Adenine + S-Ribosyl-L-homocysteine | cytoplasm | 3.2.2.9 | KPN_00175 | -
S-ribosylhomocysteine cleavage enzyme | S-Ribosyl-L-homocysteine → 4,5-dihydroxy-2,3-pentanedione + L-Homocysteine | cytoplasm | 4.4.1.21 | KPN_03018 | -
cystathionine beta-synthase | L-Homocysteine + L-Serine → L-Cystathionine + H2O | cytoplasm | 4.2.1.22 | KPN_03409 | -
cystathionine g-lyase | L-Cystathionine + H2O → 2-Oxobutanoate + L-Cysteine + Ammonium | cytoplasm | 4.4.1.1 | KPN_03410 | -
O-succinylhomoserine lyase (L-cysteine) | L-Cysteine + O-Succinyl-L-homoserine → L-Cystathionine + H+ + Succinate | cytoplasm | 2.5.1.48 | KPN_04233 | -
cystathionine b-lyase | L-Cystathionine + H2O → L-Homocysteine + Ammonium + Pyruvate | cytoplasm | 4.4.1.8 | KPN_01511 or KPN_03428 | -
Homocysteine Methyltransferase | L-Homocysteine + S-Methyl-L-methionine → H+ + 2 L-Methionine | cytoplasm | 2.1.1.10 | KPN_00310 | -
methionine synthase | 5-Methyltetrahydrofolate + L-Homocysteine → H+ + L-Methionine + 5,6,7,8-Tetrahydrofolate | cytoplasm | 2.1.1.13 | KPN_04325 or KPN_04399 | -
acireductone dioxygenase | 1,2-Dihydroxy-5-(methylthio)pent-1-en-3-one + O2 → Carbon monoxide + Formate + H+ + 3-methylthiopropionate | cytoplasm | 1.13.11.53 | KPN_00643 | -
homoserine O-succinyltransferase | L-Homoserine + Succinyl-CoA → CoA + O-Succinyl-L-homoserine | cytoplasm | 2.3.1.46 | KPN_04394 | -
L-methionine-S-oxide reductase | L-Methionine Sulfoxide + Reduced thioredoxin → H2O + L-Methionine + Oxidized thioredoxin | cytoplasm | 1.8.4.13, 1.8.4.14 | (KPN_04615 and KPN_04282) or (KPN_04615 and KPN_02905) | -
L-methionine-R-sulfoxide reductase | L-methionine-R-sulfoxide + Reduced thioredoxin → H2O + L-Methionine + Oxidized thioredoxin | cytoplasm | 1.8.4.14 | (KPN_01198 and KPN_02905) or (KPN_01198 and KPN_04282) | -

Genes: KPN_00175, KPN_01365, KPN_04441, KPN_00643, KPN_03410, KPN_01511, KPN_03428, KPN_03409, KPN_00310, KPN_04394, KPN_03375, KPN_04325, KPN_04399, KPN_04615, KPN_04282, KPN_02905, KPN_01198, KPN_03018, KPN_04233